Metabolic pathways - Sphingomonas sediminicola (part 5 of 5)
KEGG pathway ssed01100
Organism: Sphingomonas sediminicola (Prokaryotes > Bacteria > Alphaproteobacteria > Sphingomonas)
Genes are placed on KEGG's reference pathway by orthology. The organism may not use every step.

Further reactions:
- UDP-N-acetylmuramoyl-L-alanyl-D-glutamyl-6-carboxy-L-lysyl-D-alanyl-D-alanine <=> Undecaprenyl-diphospho-N-acetylmuramoyl-L-alanyl-D-glutamyl-meso-2,6-diaminopimeloyl-D-alanyl-D-alanine. UDP-N-acetylmuramoyl-L-alanyl-D-glutamyl-6-carboxy-L-lysyl-D-alanyl-D-alanine + di-trans,poly-cis-Undecaprenyl phosphate <=> UMP + Undecaprenyl-diphospho-N-acetylmuramoyl-L-alanyl-D-glutamyl-meso-2,6-diaminopimeloyl-D-alanyl-D-alanine (R05630, EC 2.7.8.13). Catalysed by phospho-N-acetylmuramoyl-pentapeptide-transferase: H9L14_10355.
- UDP-glucose <=> D-Glucose 1-phosphate. UDP-glucose + H2O <=> UMP + D-Glucose 1-phosphate (R00287, EC 3.6.1.9). Catalysed by nucleoside triphosphate diphosphatase: mazG.
- Sucrose <=> D-Glucose + D-Fructose. Sucrose + H2O <=> D-Fructose + D-Glucose (R00801, EC 3.2.1.20). Catalysed by alpha-glucosidase: H9L14_11800.
- Cellobiose <=> D-Glucose. Cellobiose + H2O <=> 2 D-Glucose (R00306, EC 3.2.1.21). Catalysed by beta-glucosidase: H9L14_00665.
- Cellodextrin <=> Cellobiose. Cellodextrin + (n-2) H2O <=> (n-2) D-Glucose + Cellobiose (R02887, EC 3.2.1.21). Catalysed by beta-glucosidase: H9L14_00665.
- beta-D-Glucoside <=> D-Glucose. beta-D-Glucoside + H2O <=> D-Glucose + ROH (R03527, EC 3.2.1.21). Catalysed by beta-glucosidase: H9L14_00665.
- Phenylacetyl-CoA <=> Phenylacetic acid. Phenylacetyl-CoA + H2O <=> Phenylacetic acid + CoA (R09840, EC 3.1.2.-). Catalysed by acyl-CoA thioesterase: paaI (H9L14_08785).
- Nicotinate D-ribonucleotide <=> Deamino-NAD+. Deamino-NAD+ + H2O <=> AMP + Nicotinate D-ribonucleotide (R03004, EC 3.6.1.22, 3.6.1.9). Catalysed by NAD+ diphosphatase: nudC (H9L14_11120); nucleoside triphosphate diphosphatase: mazG.
- Nicotinate D-ribonucleotide <=> Nicotinate D-ribonucleoside. Nicotinate D-ribonucleotide + H2O <=> Nicotinate D-ribonucleoside + Orthophosphate (R03346, EC 3.1.3.5). Catalysed by 5'-nucleotidase: H9L14_09595; 5'/3'-nucleotidase: surE.
- NAD+ <=> NADP+. ATP + NAD+ <=> ADP + NADP+ (R00104, EC 2.7.1.23). Catalysed by NAD+ kinase: H9L14_06755.
- NAD+ <=> Nicotinamide. NAD+ + Histone N6-acetyl-L-lysine + H2O <=> Nicotinamide + Histone-L-lysine + O-Acetyl-ADP-ribose + H+ (R10633, EC 2.3.1.286). Catalysed by NAD-dependent protein deacetylase/lipoamidase: H9L14_05145.
- NAD+ <=> Nicotinamide. NAD+ + Protein N6-acetyl-L-lysine + H2O <=> Nicotinamide + Protein lysine + O-Acetyl-ADP-ribose + H+ (R10634, EC 2.3.1.286). Catalysed by NAD-dependent protein deacetylase/lipoamidase: H9L14_05145.
- NAD+ <=> NADP+. NADPH + NAD+ + H+ <=> NADP+ + NADH + H+ (R13176, EC 7.1.1.1). Catalysed by proton-translocating NAD(P)+ transhydrogenase subunit alpha: H9L14_08380, H9L14_08415.
- dGDP <=> dGMP. ATP + dGMP <=> ADP + dGDP (R02090, EC 2.7.4.8). Catalysed by guanylate kinase: gmk.
- dCDP <=> dCMP. ATP + dCMP <=> ADP + dCDP (R01665, EC 2.7.4.25). Catalysed by CMP/dCMP kinase: H9L14_03340.
- Links Enzyme N6-(lipoyl)lysine + 4-Methyl-2-oxopentanoate and [Dihydrolipoyllysine-residue (2-methylpropanoyl)transferase] S-(3-methylbutanoyl)dihydrolipoyllysine. 4-Methyl-2-oxopentanoate + Enzyme N6-(lipoyl)lysine <=> [Dihydrolipoyllysine-residue (2-methylpropanoyl)transferase] S-(3-methylbutanoyl)dihydrolipoyllysine + CO2 (R01702, EC 1.2.4.4). Catalysed by 2-oxoisovalerate dehydrogenase E1 component subunit alpha: H9L14_02090; 2-oxoisovalerate dehydrogenase E1 component subunit beta: H9L14_02085.
- L-Alanine <=> Pyruvate. L-Alanine + NAD+ + H2O <=> Pyruvate + Ammonia + NADH + H+ (R00396, EC 1.4.1.1). Catalysed by alanine dehydrogenase: ald (H9L14_05975).
- Indole <=> L-Tryptophan. L-Serine + Indole <=> L-Tryptophan + H2O (R00674, EC 4.2.1.20). Catalysed by tryptophan synthase beta chain: trpB.
- Pyridoxal phosphate <=> Pyridoxamine phosphate. Pyridoxamine phosphate + H2O + Oxygen <=> Pyridoxal phosphate + Ammonia + Hydrogen peroxide (R00277, EC 1.4.3.5). Catalysed by pyridoxamine 5'-phosphate oxidase: pdxH.
- O-Phospho-L-serine <=> L-Cysteine. O-Phospho-L-serine + Hydrogen sulfide <=> L-Cysteine + Orthophosphate (R07274, EC 2.5.1.47). Catalysed by cysteine synthase: H9L14_00145, cysK.
- Tryptamine <=> Indole-3-acetaldehyde. Tryptamine + H2O + Oxygen <=> Indole-3-acetaldehyde + Ammonia + Hydrogen peroxide (R02173, EC 1.4.3.4). Catalysed by monoamine oxidase: H9L14_09290.
- Thymine <=> Thymidine. Thymidine + Orthophosphate <=> Thymine + 2-Deoxy-D-ribose 1-phosphate (R01570, EC 2.4.2.4). Catalysed by thymidine phosphorylase: H9L14_02240.
- Thymidine <=> dTMP. ATP + Thymidine <=> ADP + dTMP (R01567, EC 2.7.1.21). Catalysed by thymidine kinase: H9L14_01030.
- dTTP <=> dTMP. dTTP + H2O <=> dTMP + Diphosphate (R11323, EC 3.6.1.9, 3.6.1.-). Catalysed by nucleoside triphosphate diphosphatase: mazG; nucleoside triphosphate pyrophosphatase: maf.
- Thymidine <=> dTMP. dTMP + H2O <=> Thymidine + Orthophosphate (R01569, EC 3.1.3.5). Catalysed by 5'-nucleotidase: H9L14_09595; 5'/3'-nucleotidase: surE.
- Biotin <=> Biotinyl-5'-AMP. ATP + Biotin <=> Diphosphate + Biotinyl-5'-AMP (R01074, EC 6.3.4.15). Catalysed by BirA family transcriptional regulator, biotin operon repressor / biotin---[acetyl-CoA-carboxylase] ligase: H9L14_07310.
- Biotinyl-5'-AMP <=> Holo-[carboxylase]. Biotinyl-5'-AMP + Apo-[carboxylase] <=> AMP + Holo-[carboxylase] (R05145, EC 6.3.4.15). Catalysed by BirA family transcriptional regulator, biotin operon repressor / biotin---[acetyl-CoA-carboxylase] ligase: H9L14_07310.
- HCO3- <=> CO2. HCO3- + H+ <=> CO2 + H2O (R10092, EC 4.2.1.1). Catalysed by carbonic anhydrase: H9L14_06320.
- Maltose <=> D-Glucose. Maltose + H2O <=> 2 D-Glucose (R00028, EC 3.2.1.20). Catalysed by alpha-glucosidase: H9L14_11800.
- Tetrahydrobiopterin <=> 4a-Hydroxytetrahydrobiopterin. L-Phenylalanine + Tetrahydrobiopterin + Oxygen <=> L-Tyrosine + 4a-Hydroxytetrahydrobiopterin (R07211, EC 1.14.16.1). Catalysed by phenylalanine-4-hydroxylase: H9L14_14010.
- 4a-Hydroxytetrahydrobiopterin <=> Dihydrobiopterin. 4a-Hydroxytetrahydrobiopterin <=> Dihydrobiopterin + H2O (R04734, EC 4.2.1.96). Catalysed by 4a-hydroxytetrahydrobiopterin dehydratase: H9L14_14030.
- Tetrahydrobiopterin <=> 7,8-Dihydrobiopterin. Tetrahydrobiopterin + NADP+ <=> 7,8-Dihydrobiopterin + NADPH + H+ (R11765, EC 1.5.1.3). Catalysed by dihydrofolate reductase: H9L14_09800.
- Naringenin <=> Naringenin 7-O-beta-D-glucoside. Naringenin 7-O-beta-D-glucoside + H2O <=> Naringenin + beta-D-Glucose (R13081, EC 3.2.1.21). Catalysed by beta-glucosidase: H9L14_00665.
- Tyramine <=> 4-Hydroxyphenylacetaldehyde. Tyramine + H2O + Oxygen <=> 4-Hydroxyphenylacetaldehyde + Ammonia + Hydrogen peroxide (R02382, EC 1.4.3.4). Catalysed by monoamine oxidase: H9L14_09290.
- (S)-4-Hydroxymandelonitrile <=> Dhurrin. Dhurrin + H2O <=> (S)-4-Hydroxymandelonitrile + beta-D-Glucose (R10035, EC 3.2.1.21). Catalysed by beta-glucosidase: H9L14_00665.
- N-Acylsphingosine <=> Glucosylceramide. Glucosylceramide + H2O <=> D-Glucose + N-Acylsphingosine (R01498, EC 3.2.1.45). Catalysed by glucosylceramidase: H9L14_11765.
- S-(Hydroxymethyl)glutathione <=> S-Formylglutathione. S-(Hydroxymethyl)glutathione + NAD+ <=> S-Formylglutathione + NADH + H+ (R06983, EC 1.1.1.284). Catalysed by S-(hydroxymethyl)glutathione dehydrogenase / alcohol dehydrogenase: H9L14_01485.
- Dopamine <=> 3,4-Dihydroxyphenylacetaldehyde. Dopamine + H2O + Oxygen <=> 3,4-Dihydroxyphenylacetaldehyde + Ammonia + Hydrogen peroxide (R04300, EC 1.4.3.4). Catalysed by monoamine oxidase: H9L14_09290.
- 3-Methoxytyramine <=> 3-Methoxy-4-hydroxyphenylacetaldehyde. 3-Methoxytyramine + H2O + Oxygen <=> 3-Methoxy-4-hydroxyphenylacetaldehyde + Hydrogen peroxide + Ammonia (R04890, EC 1.4.3.4). Catalysed by monoamine oxidase: H9L14_09290.
- Propanoate <=> Propanoyl-CoA. ATP + Propanoate + CoA <=> AMP + Diphosphate + Propanoyl-CoA (R00925, EC 6.2.1.1). Catalysed by acetyl-CoA synthetase: acs.
- D-Tagatose 6-phosphate <=> D-Tagatose 1,6-bisphosphate. D-Tagatose 6-phosphate + ATP <=> D-Tagatose 1,6-bisphosphate + ADP (R03236, EC 2.7.1.11). Catalysed by ATP-dependent phosphofructokinase / diphosphate-dependent phosphofructokinase: H9L14_10840.
- myo-Inositol 4-phosphate <=> myo-Inositol. myo-Inositol 4-phosphate + H2O <=> myo-Inositol + Orthophosphate (R01186, EC 3.1.3.25). Catalysed by myo-inositol-1(or 4)-monophosphatase: H9L14_07395.
- L-Noradrenaline <=> 3,4-Dihydroxymandelaldehyde. L-Noradrenaline + H2O + Oxygen <=> 3,4-Dihydroxymandelaldehyde + Ammonia + Hydrogen peroxide (R02532, EC 1.4.3.4). Catalysed by monoamine oxidase: H9L14_09290.
- 3,4-Dihydroxymandelaldehyde <=> L-Adrenaline. L-Adrenaline + H2O + Oxygen <=> 3,4-Dihydroxymandelaldehyde + Methylamine + Hydrogen peroxide (R02919, EC 1.4.3.4). Catalysed by monoamine oxidase: H9L14_09290.
- L-Metanephrine <=> 3-Methoxy-4-hydroxyphenylglycolaldehyde. L-Metanephrine + H2O + Oxygen <=> 3-Methoxy-4-hydroxyphenylglycolaldehyde + Hydrogen peroxide + Methylamine (R04894, EC 1.4.3.4). Catalysed by monoamine oxidase: H9L14_09290.
- 3,4-Dihydroxymandelaldehyde <=> 3,4-Dihydroxyphenylethyleneglycol. 3,4-Dihydroxyphenylethyleneglycol + NAD+ <=> 3,4-Dihydroxymandelaldehyde + NADH + H+ (R04880, EC 1.1.1.1). Catalysed by S-(hydroxymethyl)glutathione dehydrogenase / alcohol dehydrogenase: H9L14_01485; alcohol dehydrogenase, propanol-preferring: H9L14_03315.
- L-Normetanephrine <=> 3-Methoxy-4-hydroxyphenylglycolaldehyde. L-Normetanephrine + H2O + Oxygen <=> 3-Methoxy-4-hydroxyphenylglycolaldehyde + Ammonia + Hydrogen peroxide (R04893, EC 1.4.3.4). Catalysed by monoamine oxidase: H9L14_09290.
- 3'-Phosphoadenylyl sulfate <=> Adenylyl sulfate. 3'-Phosphoadenylyl sulfate + H2O <=> Adenylyl sulfate + Orthophosphate (R00508, EC 3.1.3.7). Catalysed by 3'(2'), 5'-bisphosphate nucleotidase: cysQ (H9L14_08975).
- UDP-L-arabinose <=> UDP-L-arabinofuranose (R09009, EC 5.4.99.9). Catalysed by UDP-galactopyranose mutase: glf.
- sn-Glycerol 3-phosphate <=> Glycerone phosphate. sn-Glycerol 3-phosphate + NAD+ <=> Glycerone phosphate + NADH + H+ (R00842, EC 1.1.1.94). Catalysed by glycerol-3-phosphate dehydrogenase (NAD(P)+): H9L14_12865.
- sn-Glycerol 3-phosphate <=> Glycerone phosphate. sn-Glycerol 3-phosphate + NADP+ <=> Glycerone phosphate + NADPH + H+ (R00844, EC 1.1.1.94). Catalysed by glycerol-3-phosphate dehydrogenase (NAD(P)+): H9L14_12865.
- sn-Glycerol 3-phosphate <=> 1-Acyl-sn-glycerol 3-phosphate. Acyl phosphate + sn-Glycerol 3-phosphate <=> 1-Acyl-sn-glycerol 3-phosphate + Orthophosphate (R12241, EC 2.3.1.275). Catalysed by acyl phosphate:glycerol-3-phosphate acyltransferase: plsY (H9L14_07650).
- CDP-diacylglycerol <=> Phosphatidylglycerophosphate. CDP-diacylglycerol + sn-Glycerol 3-phosphate <=> CMP + Phosphatidylglycerophosphate (R01801, EC 2.7.8.5). Catalysed by CDP-diacylglycerol---glycerol-3-phosphate 3-phosphatidyltransferase: pgsA (H9L14_09565).
- Cardiolipin <=> Phosphatidylglycerol. 2 Phosphatidylglycerol <=> Cardiolipin + Glycerol (R07390, EC 2.7.8.-). Catalysed by cardiolipin synthase A/B: H9L14_12320, H9L14_12325.
- D-Glucose 6-phosphate <=> D-Glucose. ATP + D-Glucose <=> ADP + D-Glucose 6-phosphate (R00299, EC 2.7.1.2). Catalysed by glucokinase: glk.
- D-Glucose 6-phosphate <=> D-Fructose 6-phosphate (R00771, EC 5.3.1.9). Catalysed by glucose-6-phosphate isomerase: pgi.
- Glutathione <=> Cys-Gly. Glutathione + H2O <=> Cys-Gly + L-Glutamate (R00494, EC 3.4.19.13). Catalysed by gamma-glutamyltranspeptidase / glutathione hydrolase: H9L14_12425.
- Cys-Gly <=> Glycine + L-Cysteine. Cys-Gly + H2O <=> L-Cysteine + Glycine (R00899, EC 3.4.11.2). Catalysed by aminopeptidase N: pepN (H9L14_11600).
- Glutathione <=> (5-L-Glutamyl)-L-amino acid. Glutathione + L-Amino acid <=> Cys-Gly + (5-L-Glutamyl)-L-amino acid (R01262, EC 2.3.2.2). Catalysed by gamma-glutamyltranspeptidase / glutathione hydrolase: H9L14_12425.
- Glutathione <=> R-S-Glutathione. RX + Glutathione <=> Halide + R-S-Glutathione (R03522, EC 2.5.1.18). Catalysed by glutathione S-transferase: H9L14_03190, H9L14_03985, H9L14_04070, H9L14_07530, H9L14_08825, H9L14_10885, H9L14_11985, H9L14_14555.
- R-S-Glutathione <=> R-S-Cysteinylglycine. R-S-Glutathione + H2O <=> R-S-Cysteinylglycine + L-Glutamate (R03916, EC 2.3.2.2). Catalysed by gamma-glutamyltranspeptidase / glutathione hydrolase: H9L14_12425.
- R-S-Cysteinylglycine <=> S-Substituted L-cysteine. R-S-Cysteinylglycine + H2O <=> S-Substituted L-cysteine + Glycine (R04951, EC 3.4.11.2). Catalysed by aminopeptidase N: pepN.
- Glutathione disulfide <=> Glutathione. 2 Glutathione + ROOH <=> Glutathione disulfide + H2O + ROH (R12578, EC 1.11.1.27). Catalysed by glutaredoxin/glutathione-dependent peroxiredoxin: H9L14_06850.
- Nitroalkane <=> Nitrite. Ethylnitronate + Oxygen + Reduced FMN <=> Acetaldehyde + Nitrite + FMN + H2O (R00025, EC 1.13.12.16). Catalysed by nitronate monooxygenase: H9L14_07290.
- Peptide <=> L-Proline. Peptide + H2O <=> L-Proline + Peptide (R00135, EC 3.4.11.5). Catalysed by proline iminopeptidase: pip (H9L14_10475).
- L-Asparagine <=> L-Aspartate. L-Asparagine + H2O <=> L-Aspartate + Ammonia (R00485, EC 3.5.1.1). Catalysed by L-asparaginase / beta-aspartyl-peptidase: H9L14_13745.
- ITP <=> IMP. ITP + H2O <=> IMP + Diphosphate (R00720, EC 3.6.1.66). Catalysed by XTP/dITP diphosphohydrolase: rdgB; nucleoside triphosphate diphosphatase: mazG.
- ITP <=> IDP. ATP + IDP <=> ADP + ITP (R00722, EC 2.7.4.6). Catalysed by nucleoside-diphosphate kinase: ndk.
- Ethanol <=> Acetaldehyde. Ethanol + NAD+ <=> Acetaldehyde + NADH + H+ (R00754, EC 1.1.1.1). Catalysed by S-(hydroxymethyl)glutathione dehydrogenase / alcohol dehydrogenase: H9L14_01485; alcohol dehydrogenase, propanol-preferring: H9L14_03315.
- ADP-ribose <=> D-Ribose 5-phosphate. ADP-ribose + H2O <=> AMP + D-Ribose 5-phosphate (R01054, EC 3.6.1.13, 3.6.1.-). Catalysed by ADP-ribose diphosphatase: H9L14_09145.
- Acyl-[acyl-carrier protein] <=> trans-2,3-Dehydroacyl-[acyl-carrier protein]. Acyl-[acyl-carrier protein] + NADP+ <=> trans-2,3-Dehydroacyl-[acyl-carrier protein] + NADPH + H+ (R01404, EC 1.3.1.10). Catalysed by enoyl-[acyl-carrier protein] reductase I: fabI.
- Cob(I)alamin <=> Cobamide coenzyme. ATP + Cob(I)alamin <=> Triphosphate + Cobamide coenzyme (R01492, EC 2.5.1.17). Catalysed by cob(I)alamin adenosyltransferase: H9L14_12535.
- Deoxycytidine <=> dCMP. dCMP + H2O <=> Deoxycytidine + Orthophosphate (R01664, EC 3.1.3.5). Catalysed by 5'-nucleotidase: H9L14_09595; 5'/3'-nucleotidase: surE.
- Pyridoxal <=> Pyridoxine. Pyridoxine + NADP+ <=> Pyridoxal + NADPH + H+ (R01708, EC 1.1.1.65). Catalysed by pyridoxine 4-dehydrogenase: H9L14_14395.
- Pyridoxal <=> Pyridoxamine. Pyridoxamine + H2O + Oxygen <=> Pyridoxal + Ammonia + Hydrogen peroxide (R01710, EC 1.4.3.5). Catalysed by pyridoxamine 5'-phosphate oxidase: pdxH.
- Pyridoxal <=> Pyridoxine. Pyridoxine + Oxygen <=> Pyridoxal + Hydrogen peroxide (R01711, EC 1.4.3.5). Catalysed by pyridoxamine 5'-phosphate oxidase: pdxH.
- (R)-S-Lactoylglutathione <=> (R)-Lactate. (R)-S-Lactoylglutathione + H2O <=> Glutathione + (R)-Lactate (R01736, EC 3.1.2.6). Catalysed by hydroxyacylglutathione hydrolase: H9L14_00400, gloB (H9L14_12410).
- N-Methylhistamine <=> Methylimidazole acetaldehyde. N-Methylhistamine + H2O + Oxygen <=> Methylimidazole acetaldehyde + Ammonia + Hydrogen peroxide (R04674, EC 1.4.3.4). Catalysed by monoamine oxidase: H9L14_09290.
- Nicotinamide-beta-riboside <=> Nicotinamide D-ribonucleotide. Nicotinamide D-ribonucleotide + H2O <=> Nicotinamide-beta-riboside + Orthophosphate (R02323, EC 3.1.3.5). Catalysed by 5'-nucleotidase: H9L14_09595; 5'/3'-nucleotidase: surE.
- Nicotinamide D-ribonucleotide <=> NAD+. NAD+ + H2O <=> AMP + Nicotinamide D-ribonucleotide (R00103, EC 3.6.1.22, 3.6.1.9). Catalysed by NAD+ diphosphatase: nudC; nucleoside triphosphate diphosphatase: mazG.
- Nicotinamide D-ribonucleotide <=> Nicotinate D-ribonucleotide. Nicotinamide D-ribonucleotide + H2O <=> Nicotinate D-ribonucleotide + Ammonia (R02322, EC 3.5.1.42). Catalysed by nicotinamide-nucleotide amidase: H9L14_06305.
- Deoxycytidine <=> Deoxyuridine. Deoxycytidine + H2O <=> Deoxyuridine + Ammonia (R02485, EC 3.5.4.5). Catalysed by cytidine deaminase: H9L14_09585.
- Deoxyuridine <=> dUMP. ATP + Deoxyuridine <=> ADP + dUMP (R02099, EC 2.7.1.21). Catalysed by thymidine kinase: H9L14_01030.
- Deoxyuridine <=> dUMP. dUMP + H2O <=> Deoxyuridine + Orthophosphate (R02102, EC 3.1.3.5). Catalysed by 5'-nucleotidase: H9L14_09595; 5'/3'-nucleotidase: surE.
- Deoxyuridine <=> Uracil. Deoxyuridine + Orthophosphate <=> Uracil + 2-Deoxy-D-ribose 1-phosphate (R02484, EC 2.4.2.4). Catalysed by thymidine phosphorylase: H9L14_02240.
- (R)-S-Lactoylglutathione <=> Methylglyoxal. (R)-S-Lactoylglutathione <=> Glutathione + Methylglyoxal (R02530, EC 4.4.1.5). Catalysed by lactoylglutathione lyase: H9L14_12405.
- beta-D-Fructose 6-phosphate <=> alpha-D-Glucose 6-phosphate. alpha-D-Glucose 6-phosphate <=> beta-D-Fructose 6-phosphate (R02740, EC 5.3.1.9). Catalysed by glucose-6-phosphate isomerase: pgi.
- 3-Oxoacyl-[acyl-carrier protein] <=> (3R)-3-Hydroxyacyl-[acyl-carrier protein]. (3R)-3-Hydroxyacyl-[acyl-carrier protein] + NADP+ <=> 3-Oxoacyl-[acyl-carrier protein] + NADPH + H+ (R02767, EC 1.1.1.100). Catalysed by 3-oxoacyl-[acyl-carrier protein] reductase: fabG, H9L14_11165.
- (3R)-3-Hydroxyacyl-[acyl-carrier protein] <=> trans-2,3-Dehydroacyl-[acyl-carrier protein]. (3R)-3-Hydroxyacyl-[acyl-carrier protein] <=> trans-2,3-Dehydroacyl-[acyl-carrier protein] + H2O (R10208, EC 4.2.1.59). Catalysed by 3-hydroxyacyl-[acyl-carrier-protein] dehydratase: fabZ.
- UDP-N-acetylmuramoyl-L-alanyl-gamma-D-glutamyl-L-lysine <=> UDPMurNAc(oyl-L-Ala-D-gamma-Glu-L-Lys-D-Ala-D-Ala). ATP + UDP-N-acetylmuramoyl-L-alanyl-gamma-D-glutamyl-L-lysine + D-Alanyl-D-alanine <=> ADP + Orthophosphate + UDPMurNAc(oyl-L-Ala-D-gamma-Glu-L-Lys-D-Ala-D-Ala) (R04573, EC 6.3.2.10). Catalysed by UDP-N-acetylmuramoyl-tripeptide--D-alanyl-D-alanine ligase: H9L14_10360.
- UDPMurNAc(oyl-L-Ala-D-gamma-Glu-L-Lys-D-Ala-D-Ala) <=> MurAc(oyl-L-Ala-D-gamma-Glu-L-Lys-D-Ala-D-Ala)-diphospho-undecaprenol. UDPMurNAc(oyl-L-Ala-D-gamma-Glu-L-Lys-D-Ala-D-Ala) + di-trans,poly-cis-Undecaprenyl phosphate <=> UMP + MurAc(oyl-L-Ala-D-gamma-Glu-L-Lys-D-Ala-D-Ala)-diphospho-undecaprenol (R05629, EC 2.7.8.13). Catalysed by phospho-N-acetylmuramoyl-pentapeptide-transferase: H9L14_10355.
- XTP <=> Xanthosine 5'-phosphate. XTP + H2O <=> Xanthosine 5'-phosphate + Diphosphate (R02720, EC 3.6.1.66). Catalysed by XTP/dITP diphosphohydrolase: rdgB.
- 5-Hydroxyindoleacetaldehyde <=> Serotonin. Serotonin + H2O + Oxygen <=> 5-Hydroxyindoleacetaldehyde + Ammonia + Hydrogen peroxide (R02908, EC 1.4.3.4). Catalysed by monoamine oxidase: H9L14_09290.
- Pantetheine <=> Pantetheine 4'-phosphate. ATP + Pantetheine <=> ADP + Pantetheine 4'-phosphate (R02971, EC 2.7.1.33). Catalysed by type III pantothenate kinase: H9L14_05285.
- Leukotriene B4 <=> Leukotriene A4. Leukotriene A4 + H2O <=> Leukotriene B4 (R03057, EC 3.3.2.6). Catalysed by leukotriene-A4 hydrolase: H9L14_00815.
- UDP-N-acetylmuramoyl-L-alanine <=> UDP-N-acetylmuramate. ATP + UDP-N-acetylmuramate + L-Alanine <=> ADP + Orthophosphate + UDP-N-acetylmuramoyl-L-alanine (R03193, EC 6.3.2.8). Catalysed by UDP-N-acetylmuramate--alanine ligase: H9L14_09215, H9L14_10335.
- 2-Carboxy-2,5-dihydro-5-oxofuran-2-acetate <=> 2-Oxo-2,3-dihydrofuran-5-acetate. 2-Carboxy-2,5-dihydro-5-oxofuran-2-acetate <=> 2-Oxo-2,3-dihydrofuran-5-acetate + CO2 (R03470, EC 4.1.1.44). Catalysed by 4-carboxymuconolactone decarboxylase: H9L14_01090.
- 3'-AMP <=> Adenosine. 3'-AMP + H2O <=> Adenosine + Orthophosphate (R01562, EC 3.1.3.6). Catalysed by 5'/3'-nucleotidase: surE.
- 3'-UMP <=> Uridine. 3'-UMP + H2O <=> Uridine + Orthophosphate (R01877, EC 3.1.3.6). Catalysed by 5'/3'-nucleotidase: surE.
- Carbamate <=> Carbamoyl phosphate. ATP + Carbamate <=> ADP + Carbamoyl phosphate (R01395, EC 6.3.5.5). Catalysed by carbamoyl-phosphate synthase large subunit: carB.
- D-Allose 6-phosphate <=> D-Allulose 6-phosphate (R09030, EC 5.3.1.6). Catalysed by ribose 5-phosphate isomerase B: rpiB.
- L-Selenocysteine <=> L-Alanine + Hydrogen selenide. L-Selenocysteine + Reduced acceptor <=> Hydrogen selenide + L-Alanine + Acceptor (R03599, EC 4.4.1.16). Catalysed by cysteine desulfurase / selenocysteine lyase: H9L14_12465.
- Aminoacetone <=> Methylglyoxal. Aminoacetone + H2O + Oxygen <=> Methylglyoxal + Ammonia + Hydrogen peroxide (R02529, EC 1.4.3.4). Catalysed by monoamine oxidase: H9L14_09290.
- Glutaminyl-tRNA <=> L-Glutamyl-tRNA(Gln). Glutaminyl-tRNA + L-Glutamate + Orthophosphate + ADP <=> L-Glutamyl-tRNA(Gln) + L-Glutamine + ATP + H2O (R03905, EC 6.3.5.7). Catalysed by aspartyl-tRNA(Asn)/glutamyl-tRNA(Gln) amidotransferase subunit C: gatC (H9L14_05805).
- 3'-CMP <=> Cytidine. 3'-CMP + H2O <=> Cytidine + Orthophosphate (R02370, EC 3.1.3.6). Catalysed by 5'/3'-nucleotidase: surE.
- 3-Hydroxyisovaleryl-CoA <=> 3-Methylcrotonyl-CoA. 3-Hydroxyisovaleryl-CoA <=> 3-Methylcrotonyl-CoA + H2O (R04137, EC 4.2.1.17). Catalysed by enoyl-CoA hydratase: H9L14_00845.
- (2S,3S)-3-Hydroxy-2-methylbutanoyl-CoA <=> 2-Methylbut-2-enoyl-CoA. (2S,3S)-3-Hydroxy-2-methylbutanoyl-CoA <=> 2-Methylbut-2-enoyl-CoA + H2O (R04204, EC 4.2.1.17). Catalysed by enoyl-CoA hydratase: H9L14_00845.
- 2-Methylbut-2-enoyl-CoA <=> (S)-2-Methylbutanoyl-CoA. (S)-2-Methylbutanoyl-CoA + Acceptor <=> 2-Methylbut-2-enoyl-CoA + Reduced acceptor (R03172, EC 1.3.8.7). Catalysed by acyl-CoA dehydrogenase: H9L14_01505.
- 5-Hydroxykynurenamine <=> 4,6-Dihydroxyquinoline. 5-Hydroxykynurenamine + H2O + Oxygen <=> 4,6-Dihydroxyquinoline + Ammonia + Hydrogen peroxide + H2O (R04908, EC 1.4.3.4). Catalysed by monoamine oxidase: H9L14_09290.
- 5-Hydroxykynurenamine <=> 5-Hydroxykynurenine. 5-Hydroxykynurenamine + CO2 <=> 5-Hydroxykynurenine (R04909, EC 4.1.1.28). Catalysed by aromatic-L-amino-acid/L-tryptophan decarboxylase: H9L14_03575.
- Selenohomocysteine <=> L-Selenomethionine. Selenohomocysteine + 5-Methyltetrahydropteroyltri-L-glutamate <=> L-Selenomethionine + Tetrahydropteroyltri-L-glutamate (R09365, EC 2.1.1.13). Catalysed by 5-methyltetrahydrofolate--homocysteine methyltransferase: H9L14_10135.
- L-Selenomethionine <=> Methaneselenol. L-Selenomethionine + H2O <=> Methaneselenol + Ammonia + 2-Oxobutanoate (R04770, EC 4.4.1.11). Catalysed by methionine-gamma-lyase: H9L14_11650.
- L-Selenomethionine <=> Selenomethionyl-tRNA(Met). ATP + L-Selenomethionine + tRNA(Met) <=> AMP + Diphosphate + Selenomethionyl-tRNA(Met) (R04773, EC 6.1.1.10). Catalysed by methionyl-tRNA synthetase: H9L14_06240.
- Guanosine 3'-phosphate <=> Guanosine. Guanosine 3'-phosphate + H2O <=> Guanosine + Orthophosphate (R02148, EC 3.1.3.6). Catalysed by 5'/3'-nucleotidase: surE.
- trans-3-Chloroallyl aldehyde <=> trans-3-Chloro-2-propene-1-ol. trans-3-Chloro-2-propene-1-ol + NAD+ <=> trans-3-Chloroallyl aldehyde + NADH + H+ (R05233, EC 1.1.1.1). Catalysed by S-(hydroxymethyl)glutathione dehydrogenase / alcohol dehydrogenase: H9L14_01485; alcohol dehydrogenase, propanol-preferring: H9L14_03315.
- cis-3-Chloroallyl aldehyde <=> cis-3-Chloro-2-propene-1-ol. cis-3-Chloro-2-propene-1-ol + NAD+ <=> cis-3-Chloroallyl aldehyde + NADH + H+ (R05234, EC 1.1.1.1). Catalysed by S-(hydroxymethyl)glutathione dehydrogenase / alcohol dehydrogenase: H9L14_01485; alcohol dehydrogenase, propanol-preferring: H9L14_03315.
- L-Allothreonine <=> Glycine. L-Allothreonine <=> Glycine + Acetaldehyde (R06171, EC 4.1.2.48). Catalysed by threonine aldolase: H9L14_11585.
- Linamarin <=> Acetone cyanohydrin. Linamarin + H2O <=> Acetone cyanohydrin + beta-D-Glucose (R10040, EC 3.2.1.21). Catalysed by beta-glucosidase: H9L14_00665.
- (S)-2-Aminobutanoate <=> 2-Oxobutanoate. (S)-2-Aminobutanoate + 2-Oxoglutarate <=> 2-Oxobutanoate + L-Glutamate (R10991, EC 2.6.1.42). Catalysed by branched-chain amino acid aminotransferase: H9L14_04710, H9L14_09990.
- (S)-2-Aminobutanoate <=> gamma-L-Glutamyl-L-2-aminobutyrate. ATP + L-Glutamate + (S)-2-Aminobutanoate <=> ADP + Orthophosphate + gamma-L-Glutamyl-L-2-aminobutyrate (R10993, EC 6.3.2.2). Catalysed by glutamate---cysteine ligase: H9L14_10480.
- gamma-L-Glutamyl-L-2-aminobutyrate <=> Ophthalmate. ATP + gamma-L-Glutamyl-L-2-aminobutyrate + Glycine <=> ADP + Orthophosphate + Ophthalmate (R10994, EC 6.3.2.3). Catalysed by glutathione synthase: gshB.
- Acyl-[acyl-carrier protein] <=> Acyl phosphate. Acyl-[acyl-carrier protein] + Orthophosphate <=> Acyl phosphate + Acyl-carrier protein (R12240, EC 2.3.1.274). Catalysed by phosphate acyltransferase: plsX (H9L14_00415).
- Daidzin <=> Daidzein. Daidzin + H2O <=> Daidzein + beta-D-Glucose (R13051, EC 3.2.1.21). Catalysed by beta-glucosidase: H9L14_00665.
- Acyl-[acyl-carrier protein] + Malonyl-[acyl-carrier protein] <=> 3-Oxoacyl-[acyl-carrier protein] + CO2 + Acyl-carrier protein (R02768, EC 2.3.1.179). Catalysed by 3-oxoacyl-[acyl-carrier-protein] synthase II: fabF.

Other genes on the map:
- ccoO (H9L14_00545): cytochrome-c oxidase, cbb3-type subunit II [K00405]
- H9L14_00540: cbb3-type cytochrome c oxidase subunit 3 [K00407]
- petA (H9L14_08065): ubiquinol-cytochrome c reductase iron-sulfur subunit [K00411; EC 7.1.1.8]
- H9L14_08060: cytochrome b/b6 [K00412]
- H9L14_08945: F0F1 ATP synthase subunit A [K02108]
- H9L14_08955: ATPase [K02109]
- H9L14_08960: F0F1 ATP synthase subunit B [K02109]
- H9L14_08950: F0F1 ATP synthase subunit C [K02110]
- H9L14_04225: F0F1 ATP synthase subunit alpha [K02111; EC 7.1.2.2, 7.2.2.1]
- atpD (H9L14_04215): F0F1 ATP synthase subunit beta [K02112; EC 7.1.2.2, 7.2.2.1]
- H9L14_04230: F0F1 ATP synthase subunit delta [K02113]
- H9L14_04205: ATP synthase F1 subunit epsilon [K02114]
- H9L14_04220: F0F1 ATP synthase subunit gamma [K02115]
- H9L14_14375: cytochrome c oxidase assembly protein [K02258]
- coxB (H9L14_14415): cytochrome c oxidase subunit II [K02275; EC 7.1.1.9]
- H9L14_14370: cytochrome c oxidase subunit 3 [K02276; EC 7.1.1.9]
- cyoD (H9L14_09605): cytochrome o ubiquinol oxidase subunit IV [K02300]
- H9L14_01110: NAD(P)/FAD-dependent oxidoreductase [K03885; EC 1.6.5.9]
- H9L14_03295: transglycosylase domain-containing protein [K05366; EC 2.4.99.28, 3.4.16.4]
- H9L14_13180: PBP1A family penicillin-binding protein [K05366; EC 2.4.99.28, 3.4.16.4]
- H9L14_06225: D-alanyl-D-alanine carboxypeptidase [K07258; EC 3.4.16.4]
- H9L14_11125: cytochrome c family protein [K08738]

Modules complete in this genome:
- Serine biosynthesis, glycerate-3P => serine (M00020)
- Cysteine biosynthesis, serine => cysteine (M00021)
- Ornithine biosynthesis, glutamate => ornithine (M00028)
- PRPP biosynthesis, ribose-5P => PRPP (M00005)
- Glutathione biosynthesis, glutamate => glutathione (M00118)
- Pentose phosphate pathway, non-oxidative phase, fructose-6P => ribose-5P (M00007)
- Lysine biosynthesis, succinyl-DAP pathway, aspartate => lysine (M00016)
- F-type ATPase, prokaryotes and chloroplasts (M00157)
- Fatty acid biosynthesis, elongation (M00083)
- Pyruvate oxidation, pyruvate => acetyl-CoA (M00307)
- Phosphatidylcholine (PC) biosynthesis, PE => PC (M00091)
- Arginine biosynthesis, ornithine => arginine (M00844)
- Lipoic acid biosynthesis, plants and bacteria, octanoyl-ACP => dihydrolipoyl-E2/H (M00881)
- GDP-D-Rha4N biosynthesis, Fru-6P => GDP-D-Rha4N (M01006)
- UDP-Galf biosynthesis, UDP-Glc => UDP-Galf (M01004)
- Zeaxanthin biosynthesis, lycopene => beta-carotene => zeaxanthin (M01045)
- GDP-Man biosynthesis, Fru-6P => GDP-Man (M01000)
- GDP-6-deoxy-Tal biosynthesis, GDP-Man => GDP-6-deoxy-Tal (M01019)
